SRR9206279.asm1 (Gibbons-Lab/2021_microbiome_course_data): Cell Envelope Biosynthesis
Organism: an organism or community that the file does not name
44 reactions and 32 genes.
The model file names no subsystems; reactions are grouped by the subsystem or pathway that their identifiers have in BiGG, VMH, KEGG or MetaCyc, so a group may be only a fragment of its pathway.

- (R)-3-Hydroxyoctanoyl-[acyl-carrier protein] => H2O + Trans-Oct-2-enoyl-[acyl-carrier protein] in the cytosol. 3-hydroxyacyl-[acyl-carrier-protein] dehydratase (n-C8:0) (EC 2.3.1.-, 2.3.1.85, 2.3.1.86, 4.2.1.58, 4.2.1.59, 4.2.1.61), encoded by k141_42_605.
- H+ + Nicotinamide adenine dinucleotide - reduced + Trans-Oct-2-enoyl-[acyl-carrier protein] => Nicotinamide adenine dinucleotide + Octanoyl-ACP (n-C8:0ACP) in the cytosol. Enoyl-[acyl-carrier-protein] reductase (NADH) (n-C8:0) (EC 2.3.1.-), encoded by k141_32_48.
- H2O + Octanoyl-ACP (n-C8:0ACP) => Acyl carrier protein + H+ + Octanoate (n-C8:0) in the cytosol. Fatty-acyl-ACP hydrolase (EC 3.1.2.21), no gene assigned.
- Acyl carrier protein + ATP + Tetradecenoate (n-C14:1) => AMP + Diphosphate + Cis-tetradec-7-enoyl-[acyl-carrier protein] (n-C14:1) in the cytosol. Acyl-[acyl-carrier-protein] synthetase  (n-C14:1) (EC 6.2.1.20), encoded by k141_14_442 or k141_21_56.
- Acyl carrier protein + ATP + Hexadecenoate (n-C16:1) => AMP + Cis-hexadec-9-enoyl-[acyl-carrier protein] (n-C16:1) + Diphosphate in the cytosol. Acyl-[acyl-carrier-protein] synthetase  (n-C16:1), encoded by k141_14_442 or k141_21_56.
- Acyl carrier protein + ATP + Dodecanoate (n-C12:0) => AMP + Dodecanoyl-ACP (n-C12:0ACP) + Diphosphate in the cytosol. Acyl-[acyl-carrier-protein] synthetase  (n-C12:0) (EC 6.2.1.), encoded by k141_14_442 or k141_21_56.
- Acyl carrier protein + ATP + Octanoate (n-C8:0) => AMP + Octanoyl-ACP (n-C8:0ACP) + Diphosphate in the cytosol. Acyl-[acyl-carrier-protein] synthetase  (n-C8:0) (EC 6.2.1.), encoded by k141_14_442 or k141_21_56.
- 2 D-Alanine + ATP <=> ADP + D-Alanyl-D-alanine + H+ + Phosphate in the cytosol. D-alanine-D-alanine ligase (reversible) (EC 6.3.2.4), encoded by k141_42_233.
- D-Alanyl-D-alanine + ATP + UDP-N-acetylmuramoyl-L-alanyl-D-gamma-glutamyl-meso-2,6-diaminopimelate => ADP + H+ + Phosphate + UDP-N-acetylmuramoyl-L-alanyl-D-glutamyl-meso-2,6-diaminopimeloyl-D-alanyl-D-alanine in the cytosol. UDP-N-acetylmuramoyl-L-alanyl-D-glutamyl-meso-2,6-diaminopimeloyl-D-alanyl-D-alanine synthetase (EC 6.3.2.10), encoded by k141_42_194.
- Undecaprenyl phosphate + UDP-N-acetylmuramoyl-L-alanyl-D-glutamyl-meso-2,6-diaminopimeloyl-D-alanyl-D-alanine => Undecaprenyl-diphospho-N-acetylmuramoyl-L-alanyl-D-glutamyl-meso-2,6-diaminopimeloyl-D-alanyl-D-alanine + UMP in the cytosol. Phospho-N-acetylmuramoyl-pentapeptide-transferase (meso-2,6-diaminopimelate) (EC 2.7.8.13), encoded by k141_42_70.
- UDP-N-acetyl-D-glucosamine + Undecaprenyl-diphospho-N-acetylmuramoyl-L-alanyl-D-glutamyl-meso-2,6-diaminopimeloyl-D-alanyl-D-alanine => H+ + Undecaprenyl-diphospho-N-acetylmuramoyl-(N-acetylglucosamine)-L-ala-D-glu-meso-2,6-diaminopimeloyl-D-ala-D-ala + UDP in the cytosol. UDP-N-acetylglucosamine-N-acetylmuramyl-(pentapeptide)pyrophosphoryl-undecaprenol N-acetylglucosamine transferase (EC 2.4.1.227), encoded by k141_42_67.
- ATP [cytosol] + Coenzyme A [cytosol] + Decanoate (n-C10:0) [periplasm] + H+ [periplasm] => AMP [cytosol] + Decanoyl-CoA (n-C10:0CoA) [cytosol] + H+ [cytosol] + Diphosphate [cytosol]. Fatty-acid-CoA ligase (decanoate transport via vectoral Co-A coupling), encoded by k141_14_442 or k141_16_116 or k141_17_81 or k141_27_76 or k141_42_257.
- ATP [cytosol] + Coenzyme A [cytosol] + Dodecanoate (n-C12:0) [periplasm] + H+ [periplasm] => AMP [cytosol] + Dodecanoyl-CoA (n-C12:0CoA) [cytosol] + H+ [cytosol] + Diphosphate [cytosol]. Fatty-acid-CoA ligase (dodecanoate transport via vectoral Co-A coupling), encoded by k141_14_442 or k141_16_116 or k141_17_81 or k141_27_76 or k141_42_257.
- Dodecanoyl-CoA (n-C12:0CoA) + H2O => Coenzyme A + Dodecanoate (n-C12:0) + H+ in the cytosol. Fatty-acid-CoA thioesterase (dodecanoate) (EC 3.1.2.2), no gene assigned.
- ATP [cytosol] + Coenzyme A [cytosol] + H+ [periplasm] + Tetradecanoate (n-C14:0) [periplasm] => AMP [cytosol] + H+ [cytosol] + Diphosphate [cytosol] + Tetradecanoyl-CoA (n-C14:0CoA) [cytosol]. Fatty-acid-CoA ligase (tetradecanoate transport via vectoral Co-A coupling), encoded by k141_14_442 or k141_16_116 or k141_17_81 or k141_27_76 or k141_42_257.
- H2O + Tetradecanoyl-CoA (n-C14:0CoA) => Coenzyme A + H+ + Tetradecanoate (n-C14:0) in the cytosol. Fatty-acid-CoA thioesterase (tetradecanoate) (EC 3.1.2.2), no gene assigned.
- ATP [cytosol] + Coenzyme A [cytosol] + H+ [periplasm] + Tetradecenoate (n-C14:1) [periplasm] => AMP [cytosol] + H+ [cytosol] + Diphosphate [cytosol] + Tetradecenoyl-CoA (n-C14:1CoA) [cytosol]. Fatty-acid-CoA ligase (tetradecenoate transport via vectoral Co-A coupling), encoded by k141_14_442 or k141_16_116 or k141_17_81 or k141_27_76 or k141_42_257.
- H2O + Tetradecenoyl-CoA (n-C14:1CoA) => Coenzyme A + H+ + Tetradecenoate (n-C14:1) in the cytosol. Fatty-acid-CoA thioesterase (tetradecenoate), no gene assigned.
- ATP [cytosol] + Coenzyme A [cytosol] + H+ [periplasm] + Hexadecanoate (n-C16:0) [periplasm] => AMP [cytosol] + H+ [cytosol] + Palmitoyl-CoA (n-C16:0CoA) [cytosol] + Diphosphate [cytosol]. Fatty-acid-CoA ligase (hexadecanoate transport via vectoral Co-A coupling), encoded by k141_14_442 or k141_16_116 or k141_17_81 or k141_27_76 or k141_42_257.
- H2O + Palmitoyl-CoA (n-C16:0CoA) => Coenzyme A + H+ + Hexadecanoate (n-C16:0) in the cytosol. Fatty-acid-CoA thioesterase (hexadecanoate) (EC 3.1.2.2, 3.1.2.22), no gene assigned.
- ATP [cytosol] + Coenzyme A [cytosol] + H+ [periplasm] + Hexadecenoate (n-C16:1) [periplasm] => AMP [cytosol] + H+ [cytosol] + Hexadecenoyl-CoA (n-C16:1CoA) [cytosol] + Diphosphate [cytosol]. Fatty-acid-CoA ligase (hexadecenoate transport via vectoral Co-A coupling), encoded by k141_14_442 or k141_16_116 or k141_17_81 or k141_27_76 or k141_42_257.
- H2O + Hexadecenoyl-CoA (n-C16:1CoA) => Coenzyme A + H+ + Hexadecenoate (n-C16:1) in the cytosol. Fatty-acid-CoA thioesterase (hexadecenoate), no gene assigned.
- ATP [cytosol] + Coenzyme A [cytosol] + H+ [periplasm] + Octadecanoate (n-C18:0) [periplasm] => AMP [cytosol] + H+ [cytosol] + Diphosphate [cytosol] + Stearoyl-CoA (n-C18:0CoA) [cytosol]. Fatty-acid-CoA ligase (octadecanoate transport via vectoral Co-A coupling), encoded by k141_14_442 or k141_16_116 or k141_17_81 or k141_27_76 or k141_42_257.
- H2O + Stearoyl-CoA (n-C18:0CoA) => Coenzyme A + H+ + Octadecanoate (n-C18:0) in the cytosol. Fatty-acid-CoA thioesterase (octadecanoate) (EC 3.1.2.2), no gene assigned.
- ATP [cytosol] + Coenzyme A [cytosol] + H+ [periplasm] + Octadecenoate (n-C18:1) [periplasm] => AMP [cytosol] + H+ [cytosol] + Octadecenoyl-CoA (n-C18:1CoA) [cytosol] + Diphosphate [cytosol]. Fatty-acid-CoA ligase (octadecenoate transport via vectoral Co-A coupling), encoded by k141_14_442 or k141_16_116 or k141_17_81 or k141_27_76 or k141_42_257.
- H2O + Octadecenoyl-CoA (n-C18:1CoA) => Coenzyme A + H+ + Octadecenoate (n-C18:1) in the cytosol. Fatty-acid-CoA thioesterase (octadecenoate), no gene assigned.
- ATP [cytosol] + Coenzyme A [cytosol] + H+ [periplasm] + Hexanoate (n-C6:0) [periplasm] => AMP [cytosol] + H+ [cytosol] + Hexanoyl-CoA (n-C6:0CoA) [cytosol] + Diphosphate [cytosol]. Fatty-acid-CoA ligase (hexanoate transport via vectoral Co-A coupling), encoded by k141_14_442 or k141_16_116 or k141_17_81 or k141_27_76 or k141_42_257.
- H2O + Hexanoyl-CoA (n-C6:0CoA) => Coenzyme A + H+ + Hexanoate (n-C6:0) in the cytosol. Fatty-acid-CoA thioesterase (hexanoate), no gene assigned.
- ATP [cytosol] + Coenzyme A [cytosol] + H+ [periplasm] + Octanoate (n-C8:0) [periplasm] => AMP [cytosol] + H+ [cytosol] + Octanoyl-CoA (n-C8:0CoA) [cytosol] + Diphosphate [cytosol]. Fatty-acid-CoA ligase (octanoate transport via vectoral Co-A coupling), encoded by k141_14_442 or k141_16_116 or k141_17_81 or k141_27_76 or k141_42_257.
- Acetyl-CoA + D-Glucosamine 1-phosphate => N-Acetyl-D-glucosamine 1-phosphate + Coenzyme A + H+ in the cytosol. Glucosamine-1-phosphate N-acetyltransferase (EC 2.3.1.157, 2.3.1.4), encoded by k141_32_84 or k141_5_155 or k141_5_66.
- N-Acetyl-D-glucosamine 1-phosphate + H+ + UTP => Diphosphate + UDP-N-acetyl-D-glucosamine in the cytosol. UDP-N-acetylglucosamine diphosphorylase (EC 2.7.7.23), encoded by k141_32_84 or k141_5_155 or k141_5_66.
- Phosphoenolpyruvate + UDP-N-acetyl-D-glucosamine => Phosphate + UDP-N-acetyl-3-O-(1-carboxyvinyl)-D-glucosamine in the cytosol. UDP-N-acetylglucosamine 1-carboxyvinyltransferase (EC 2.5.1.7), encoded by k141_27_207.
- H+ + Nicotinamide adenine dinucleotide phosphate - reduced + UDP-N-acetyl-3-O-(1-carboxyvinyl)-D-glucosamine => Nicotinamide adenine dinucleotide phosphate + UDP-N-acetylmuramate in the cytosol. UDP-N-acetylenolpyruvoylglucosamine reductase (EC 1.3.1.98), encoded by k141_17_105.
- L-Alanine + ATP + UDP-N-acetylmuramate => ADP + H+ + Phosphate + UDP-N-acetylmuramoyl-L-alanine in the cytosol. UDP-N-acetylmuramoyl-L-alanine synthetase (EC 6.3.2.8), encoded by k141_42_66 or k141_42_69.
- ATP + D-Glutamate + UDP-N-acetylmuramoyl-L-alanine => ADP + H+ + Phosphate + UDP-N-acetylmuramoyl-L-alanyl-D-glutamate in the cytosol. UDP-N-acetylmuramoyl-L-alanyl-D-glutamate synthetase (EC 6.3.2.9), encoded by k141_42_69.
- Meso-2,6-Diaminoheptanedioate + ATP + UDP-N-acetylmuramoyl-L-alanyl-D-glutamate => ADP + H+ + Phosphate + UDP-N-acetylmuramoyl-L-alanyl-D-gamma-glutamyl-meso-2,6-diaminopimelate in the cytosol. UDP-N-acetylmuramoyl-L-alanyl-D-glutamyl-meso-2,6-diaminopimelate synthetase (EC 6.3.2.13), encoded by k141_42_71.
- D-Glucose 1-phosphate + H+ + UTP => Diphosphate + UDPglucose in the cytosol. UTP-glucose-1-phosphate uridylyltransferase (irreversible) (EC 2.7.7.64, 2.7.7.9), encoded by k141_20_19.
- D-Fructose 6-phosphate + L-Glutamine => D-Glucosamine 6-phosphate + L-Glutamate in the cytosol. Glutamine-fructose-6-phosphate transaminase (EC 2.6.1.16), encoded by k141_5_94.
- D-Glucosamine 1-phosphate <=> D-Glucosamine 6-phosphate in the cytosol. Phosphoglucosamine mutase (EC 5.4.2.10), encoded by k141_27_39 or k141_32_44.
- D-Glutamate <=> L-Glutamate in the cytosol. Glutamate racemase (EC 5.1.1.3), encoded by k141_42_243.
- GDP + H+ + D-Mannose 1-phosphate => GDP-D-mannose + Phosphate in the cytosol. Mannose-1-phosphate guanylyltransferase (GDP) (EC 2.7.7.22), encoded by k141_11_123 or k141_17_61 or k141_32_86.
- H2O + 1D-myo-Inositol 1-phosphate => Myo-Inositol + Phosphate in the cytosol. Myo-inositol 1-phosphatase (EC 3.1.3.25), encoded by k141_16_56 or k141_37_102.
- H2O + Undecaprenyl diphosphate => H+ + Phosphate + Undecaprenyl phosphate in the cytosol. Undecaprenyl-diphosphatase, encoded by k141_0_24 or k141_51_80.
- H2O + Undecaprenyl diphosphate => H+ + Phosphate + Undecaprenyl phosphate in the extracellular space. Undecaprenyl-diphosphatase (periplasm), encoded by k141_0_24.

Genes: k141_42_605, k141_14_442, k141_21_56, k141_42_233, k141_32_48, k141_16_116, k141_17_81, k141_27_76, k141_42_257, k141_32_84, k141_5_155, k141_5_66, k141_20_19, k141_5_94, k141_42_243, k141_11_123, k141_17_61, k141_32_86, k141_16_56, k141_37_102, k141_42_70, k141_27_39, k141_32_44, k141_42_71, k141_27_207, k141_42_67, k141_42_69, k141_42_66, k141_17_105, k141_0_24, k141_51_80, k141_42_194